EMBL GEMs Glutamicibacter arilaitensis KLBMP 5180: genome-scale metabolic model of Glutamicibacter arilaitensis KLBMP 5180
Built automatically with CarveMe from the RefSeq genome (Machado et al. 2018, PMID 30192979).

The model has 1485 reactions, 1058 metabolites and 849 genes. Metabolites by compartment: cytosol 741, extracellular space 159, periplasm 158.
The model file names no subsystems; reactions are grouped by the subsystem or pathway that their identifiers have in BiGG, VMH, KEGG or MetaCyc, so a group may be only a fragment of its pathway.

Subsystems (reactions, genes):
- Exchange and demand reactions: 161, 0
- Transport, Inner Membrane: 120, 81
- Alternate Carbon Metabolism: 99, 90
- Cell Envelope Biosynthesis: 97, 31
- Cofactor and Prosthetic Group Biosynthesis: 96, 99
- Transport: 83, 98
- Nucleotide Salvage Pathway: 75, 48
- Transport, Outer Membrane Porin: 60, 2
- Glycerophospholipid metabolism: 57, 10
- Membrane Lipid Metabolism: 51, 23
- Transport, extracellular: 50, 46
- Arginine and proline metabolism: 32, 35
- Methionine Metabolism: 21, 17
- Glycolysis / Gluconeogenesis: 21, 28
- Purine and Pyrimidine Biosynthesis: 20, 19
- Tyrosine, Tryptophan, and Phenylalanine Metabolism: 20, 27
- Valine, leucine, and isoleucine metabolism: 18, 17
- Reactions with no subsystem: 18, 10
- Inorganic Ion Transport and Metabolism: 18, 11
- Citric Acid Cycle: 15, 18
- Histidine metabolism: 15, 16
- Carbohydrates and related molecules: 13, 7
- Threonine and Lysine Metabolism: 13, 19
- Cysteine Metabolism: 11, 16
- Oxidative Phosphorylation: 11, 26
- Folate Metabolism: 11, 14
- Glycine and Serine Metabolism: 11, 16
- Pentose phosphate pathway: 10, 8
- Aromatic Compounds Degradation, B Ketoadipate pathway: 9, 11
- Transport, Outer Membrane: 8, 1
- Pyruvate metabolism: 8, 6
- Alanine and Aspartate Metabolism: 8, 10
- 4 hydroxyphenylacetate catabolism: 7, 8
- Redox Metabolism: 7, 10
- Nitrogen metabolism: 7, 7
- Anaplerotic Reactions: 7, 8
- Lipids: 6, 6
- Murein Biosynthesis: 6, 4
- Murein Recycling: 6, 4
- Lysine metabolism: 6, 8
- Sulfur metabolism: 5, 4
- Valine, leucine and isoleucine degradation: 5, 3
- Amino acids and related molecules: 5, 4
- Glutamate metabolism: 5, 7
- Vitamins and Cofactor Biosynthesis: 4, 4
- Aromatic Compound degradation: 4, 2
- Polyprenyl Metabolism: 4, 1
- Central Metabolism: 4, 6
- Galactose metabolism: 4, 2
- Xylan Metabolism: 4, 1
- Glyoxylate Metabolism: 4, 3
- Glycine, serine, alanine, and threonine metabolism: 4, 3
- Tyrosine metabolism: 3, 2
- Fatty Acid Degradation: 3, 5
- Nucleotide Metabolism: 3, 3
- TCA cycle: 3, 5
- Glycerolipid metabolism: 3, 5
- Methylglyoxal Metabolism: 3, 5
- Glycine, serine and threonine metabolism: 3, 3
- Starch and sucrose metabolism: 3, 3
- Fatty acid activation: 3, 4
- Fructose and mannose metabolism: 3, 3
- Phosphate and sulfur: 3, 1
- Membrane bioenergetics: 3, 3
- Fatty acid synthesis: 3, 2
- Mannan Metabolism: 3, 1
- Amino Acid Metabolism: 3, 5
- Aromatic Acid Breakdown: 2, 3
- Propanoate metabolism: 2, 5
- Coenzymes and prosthetic groups: 2, 2
- Purine metabolism: 2, 2
- ATP-driven transport: 2, 4
- Aromatic Compounds Degradation, Toluene Pathway: 2, 2
- Other Amino Acid Metabolism: 2, 4
- Secondary transporters: 2, 2
- Folate biosynthesis: 2, 2
- Riboflavin metabolism: 2, 2
- Glucan Metabolism: 2, 1
- Glyoxylate and dicarboxylate metabolism: 2, 3
- Channel-type facilitator: 2, 5
- Energy Metabolism: 2, 3
- Biomass and maintenance functions: 2, 3
- Gluconeogenesis: 2, 2
- Phenylalanine metabolism: 2, 1
- Respiration: 2, 2
- Pentose and glucuronate interconversions: 2, 2
- Cofactor Metabolism: 2, 2
- Benzoate degradation: 1, 2
- Urea cycle and metabolism of amino groups: 1, 1
- Aminosugars metabolism: 1, 1
- Thiamine metabolism: 1, 1
- IMP Biosynthesis: 1, 3
- Ubiquinone Biosynthesis: 1, 1
- beta-Alanine metabolism: 1, 0
- Alternate Carbon and Nitrogen source, Amines and Polyamines Metabolism: 1, 1
- Cellulose Metabolism: 1, 0
- Pyrimidine metabolism: 1, 1
- UTP/CTP de novo Synthesis: 1, 1
- Fatty Acid Metabolism: 1, 0
- Methane metabolism: 1, 2
- One carbon pool by folate: 1, 2
- Putative Transporters: 1, 0
- Calvin cycle/Pentose phosphate pathway: 1, 0
- Butanoate metabolism: 1, 1
- Fatty acid elongation: 1, 2
- Laminarine Metabolism: 1, 1
- Photosynthesis: 1, 1
- Inositol phosphate metabolism: 1, 2
- 1 2 Propanediol Catabolism: 1, 1
- Inositol Metabolism: 1, 1
- Nicotinate and nicotinamide metabolism: 1, 1
- Other: 1, 0
- NAD Metabolism: 1, 0
- ORN transport: 1, 3
- CoA Biosynthesis: 1, 1
- Vitamin B6 metabolism: 1, 1
- Raffinose Metabolism: 1, 1
- Alternate Carbon source: 1, 1
- Nucleotides: 1, 2
- Oxidoreduction of electron transfer metabolites: 1, 1
- Cofactor and Prosthetic Group Metabolism: 1, 3
- Tryptophan metabolism: 1, 4
- UREA CYCLE: 1, 7

Biomass reaction Biomass reaction: 0.000215957 10-Formyltetrahydrofolate + 0.497466 L-Alanine + 0.000215957 S-Adenosyl-L-methionine + 0.286451 L-Arginine + 0.233442 L-Asparagine + 0.233442 L-Aspartate + 52.4155 ATP + 0.00504062 Calcium + 0.00504062 Chloride + 0.000557809 Coenzyme A + 9.68419e-05 Co2+ + 0.129292 CTP + 0.000686609 Cu2+ + 0.0886878 L-Cysteine + 0.0253397 DATP + 0.0261638 DCTP + 0.0261638 DGTP + 0.0253397 DTTP + 0.000215957 Flavin adenine dinucleotide oxidized + 0.00650293 Fe2+ + 0.00756142 Fe3+ + 0.254849 L-Glutamine + 0.254849 L-Glutamate + 0.59329 Glycine + 0.208303 GTP + 47.0666 H2O + 0.0917461 L-Histidine + 0.281354 L-Isoleucine + 0.189029 Potassium + 0.436303 L-Leucine + 0.332324 L-Lysine + 0.148832 L-Methionine + 0.00840103 Magnesium + 0.000215957 5,10-Methylenetetrahydrofolate + 0.000669178 Mn2+ + 9.68419e-05 Menaquinol 8 + 0.00177318 Nicotinamide adenine dinucleotide + 0.000432883 Nicotinamide adenine dinucleotide phosphate + 0.179414 L-Phenylalanine + 0.214074 L-Proline + 0.000215957 Pyridoxal 5'-phosphate + 0.000215957 Riboflavin + 0.208977 L-Serine + 0.004201 Sulfate + 0.000215957 5,6,7,8-Tetrahydrofolate + 0.000215957 Thiamine diphosphate + 0.245675 L-Threonine + 0.0550478 L-Tryptophan + 0.133541 L-Tyrosine + 0.0968419 Undecaprenyl-diphospho-N-acetylmuramoyl-(N-acetylglucosamine)-L-ala-D-glu-meso-2,6-diaminopimeloyl-D-ala-D-ala + 0.139553 UTP + 0.409798 L-Valine + 0.000330231 Zinc => 52.2462 ADP + 52.2462 H+ + 52.242 Phosphate + 0.749462 Diphosphate